One subsystem of 2_Group2_ENRICHMENT (AuReMe/MeneVal), a genome-scale metabolic model of an organism or community that the file does not name: 8 reactions and 8 genes.
The model file names no subsystems; reactions are grouped by the subsystem or pathway that their identifiers have in BiGG, VMH, KEGG or MetaCyc, so a group may be only a fragment of its pathway.

1. Nicotinate-nucleotide--dimethylbenzimidazole phosphoribosyltransferase
   β-nicotinate D-ribonucleotide + 5,6-dimethylbenzimidazole → α-ribazole 5'-phosphate + nicotinate + H+  (cytosol)
   Genes: (c2477) or (c1396) or (c1395)

2. Cobalamin [5'-phosphate] synthase
   α-ribazole 5'-phosphate + adenosylcobinamide-GDP → GMP + adenosylcobalamin 5'-phosphate + H+  (cytosol)
   Genes: c2478

3. Alpha-ribazole-5'-phosphate phosphatase
   H2O + adenosylcobalamin 5'-phosphate → phosphate + adenosylcobalamin  (cytosol)
   Genes: c0729

4. Adenosyl cobinamide kinase
   ATP + adenosylcobinamide → adenosyl-cobinamide phosphate + H+ + ADP  (cytosol)
   Genes: c2479

5. Adenosyl cobinamide phosphate guanyltransferase
   H+ + adenosyl-cobinamide phosphate + GTP → diphosphate + adenosylcobinamide-GDP  (cytosol)
   Genes: c2479

6. RXN-19338
   2 [corrinoid adenosyltranferase]-cob(II)inamide + a [reduced flavoprotein] → 2 H+ + 2 [corrinoid adenosyltranferase]-cob(I)inamide + an [oxidized flavoprotein]  (cytosol)

7. Ethanolamine utilization cobalamin adenosyltransferase
   2 ATP + 2 [corrinoid adenosyltranferase]-cob(I)inamide → 2 adenosylcobinamide + 2 a + 2 triphosphate  (cytosol)
   Genes: (c2984) or (c1735)

8. Ethanolamine utilization cobalamin adenosyltransferase
   a + cob(II)inamide → [corrinoid adenosyltranferase]-cob(II)inamide  (cytosol)
   Genes: (c2984) or (c1735)

Genes: c2478, c2479, c2477, c1396, c1395, c2984, c1735, c0729

Subsystem: superpathway of adenosylcobalamin salvage from cobinamide I